One subsystem of Lactobacillus reuteri strain KLR3005 (Tjmoutinho/Lactobacillus), a genome-scale metabolic model of Limosilactobacillus reuteri: 7 reactions and 11 genes.
The model file names no subsystems; reactions are grouped by the subsystem or pathway that their identifiers have in BiGG, VMH, KEGG or MetaCyc, so a group may be only a fragment of its pathway.

- Glucose-1-phosphate + TTP <=> PPi + dTDPglucose in the cytosol. dTTP:alpha-D-glucose-1-phosphate thymidylyltransferase (EC 2.7.7.24), encoded by 1598_._302_._peg_._852 or 1598_._302_._peg_._853.
- dTDPglucose => H2O + dTDP-4-oxo-6-deoxy-D-glucose in the cytosol. dTDPglucose 4,6-hydro-lyase (EC 4.2.1.46), encoded by 1598_._302_._peg_._161 or 1598_._302_._peg_._855.
- dTDP-4-oxo-6-deoxy-D-glucose <=> dTDP-4-oxo-L-rhamnose in the cytosol. dTDP-4-dehydro-6-deoxy-D-glucose 3,5-epimerase (EC 5.1.3.13), encoded by 1598_._302_._peg_._854.
- NADP + dTDP-rhamnose <=> NADPH + H+ + dTDP-4-oxo-L-rhamnose in the cytosol. dTDP-6-deoxy-L-mannose:NADP+ 4-oxidoreductase (EC 1.1.1.133), encoded by (1598_._302_._peg_._160 or 1598_._302_._peg_._859) or (1598_._302_._peg_._160 or 1598_._302_._peg_._859).
- H2O + Inositol 3-phosphate => Phosphate + L-Inositol in the cytosol. 1D-myo-Inositol 3-phosphate phosphohydrolase (EC 3.1.3.25), encoded by 1598_._302_._peg_._46.
- ATP + Streptomycin <=> ADP + Streptomycin 6-phosphate in the cytosol. ATP:streptomycin 6-phosphotransferase (EC 2.7.1.72), encoded by 1598_._302_._peg_._1322 or 1598_._302_._peg_._1557.
- ATP + D-Glucose <=> ADP + H+ + D-glucose-6-phosphate in the cytosol. ATP:D-glucose 6-phosphotransferase (EC 2.7.1.1, 2.7.1.2), encoded by 1598_._302_._peg_._1794.

Subsystem: Streptomycin biosynthesis